Histidine metabolism in Staphylococcus aureus (strain JH1)
Subsystem of Path2Models BMID000000140843, a genome-scale metabolic model of Staphylococcus aureus (strain JH1). It holds 15 reactions and 16 genes.
The model assigns no subsystems; reactions are grouped by the KEGG pathway of their KEGG reaction, so a group may be only a fragment of its pathway. Arrows are two-way because the pipeline did not curate directions.

reaction | equation | compartment | EC | gene rule | PMID
MNXR55662_i: 4-imidazolone-5-propanoate amidohydrolase | H(+) + H2O + 4-Imidazolone-5-propanoate ⇌ H(+) + N-formimidoyl-L-glutamate(1-) | intracellular | 3.5.2.7 | SaurJH1_2398 | -
MNXR33152_i: N-Formimino-L-glutamate formiminohydrolase | H2O + N-formimidoyl-L-glutamate(1-) ⇌ formamide + L-glutamate | intracellular | 3.5.3.8 | SaurJH1_2402 | -
MNXR31722_i: 5-Amino-2-oxopentanoate:2-oxoglutarate aminotransferase | 3-(imidazol-4-yl)-2-oxopropyl phosphate(2-) + L-glutamate ⇌ L-histidinol phosphate(1-) + 2-oxoglutarate | intracellular | 2.6.1.9 | SaurJH1_0764 or SaurJH1_2758 | -
MNXR31741_i: R04558 | H(+) + D-erythro-1-(imidazol-4-yl)glycerol 3-phosphate(2-) + 5-amino-1-(5-phospho-D-ribosyl)imidazole-4-carboxamide(2-) + L-glutamate ⇌ 5-[(5-phospho-1-deoxy-D-ribulos-1-ylimino)methylamino]-1-(5-phospho-D-ribosyl)imidazole-4-carboxamide + L-glutamine zwitterion | intracellular | 2.4.2.-, 4.1.3.- | SaurJH1_2754 or SaurJH1_2756 | -
MNXR4439_i: N-(5'-Phospho-D-ribosylformimino)-5-amino-1- (5''-phospho-D-ribosyl)-4-imidazolecarboxamide ketol-isomerase | 1-(5-phospho-D-ribosyl)-5-[(5-phospho-D-ribosylamino)methylideneamino]imidazole-4-carboxamide(4-) ⇌ 5-[(5-phospho-1-deoxy-D-ribulos-1-ylimino)methylamino]-1-(5-phospho-D-ribosyl)imidazole-4-carboxamide | intracellular | 5.3.1.16 | SaurJH1_2755 | -
MNXR32839_i: 5-Formiminotetrahydrofolate:L-glutamate N-formiminotransferase | L-glutamate + 5-formimidoyltetrahydrofolate(2-) ⇌ N-formimidoyl-L-glutamate(1-) + (6S)-5,6,7,8-tetrahydrofolate | intracellular | 2.1.2.5, 4.3.1.4 | SaurJH1_2402 | -
MNXR56038_i: 4,5-Dihydro-4-oxo-5-imidazolepropanoate hydro-lyase | H(+) + 4-Imidazolone-5-propanoate ⇌ H(+) + H2O + trans-urocanate | intracellular | 4.2.1.49 | SaurJH1_2399 | -
MNXR2963_i: L-histidine ammonia-lyase (urocanate-forming) | NH4(+) + trans-urocanate ⇌ L-histidine zwitterion | intracellular | 4.3.1.3 | SaurJH1_0008 | -
MNXR59227_i: L-histidinal:NAD+ oxidoreductase | H2O + L-histidinal + NAD(+) ⇌ 2 H(+) + NADH(2-) + L-histidine zwitterion | intracellular | 1.1.1.23 | SaurJH1_2759 | -
MNXR3098_i: Imidazole acetaldehyde:NAD+ oxidoreductase | 2 H(+) + NADH(2-) + imidazole-4-acetate ⇌ imidazole-4-acetaldehyde + H2O + NAD(+) | intracellular | 1.2.1.3 | SaurJH1_0158 or SaurJH1_2010 or SaurJH1_2196 | -
MNXR58251_i: L-Histidinol:NAD+ oxidoreductase | H(+) + NADH(2-) + L-histidinal ⇌ L-histidinol(1+) + NAD(+) | intracellular | 1.1.1.23 | SaurJH1_2759 | -
MNXR55088_i: 1-(5-phospho-D-ribosyl)-ATP:diphosphate phospho-alpha-D-ribosyl-transferase | ATP + 5-phosphoribosyl diphosphate ⇌ diphosphate(3-) + 1-(5-phospho-D-ribosyl)-ATP | intracellular | 2.4.2.17 | SaurJH1_2760 | -
MNXR4426_i: Phosphoribosyl-ATP pyrophosphohydrolase | H(+) + diphosphate(3-) + 1-(5-phosphoribosyl)-5'-AMP ⇌ 1-(5-phospho-D-ribosyl)-ATP + H2O | intracellular | 3.6.1.31 | SaurJH1_2753 | -
MNXR3090_i: D-erythro-1-(Imidazol-4-yl)glycerol 3-phosphate hydro-lyase | 3-(imidazol-4-yl)-2-oxopropyl phosphate(2-) + H2O ⇌ D-erythro-1-(imidazol-4-yl)glycerol 3-phosphate(2-) | intracellular | 4.2.1.19 | SaurJH1_2757 | -
MNXR4424_i: 1-(5-phospho-D-ribosyl)-AMP 1,6-hydrolase | 1-(5-phospho-D-ribosyl)-5-[(5-phospho-D-ribosylamino)methylideneamino]imidazole-4-carboxamide(4-) ⇌ 1-(5-phosphoribosyl)-5'-AMP + H2O | intracellular | 3.5.4.19 | SaurJH1_2753 | -